One subsystem of Lactobacillus crispatus MV-1A-US (Tjmoutinho/Lactobacillus), a genome-scale metabolic model of Lactobacillus crispatus: 36 reactions and 37 genes.
The model file names no subsystems; reactions are grouped by the subsystem or pathway that their identifiers have in BiGG, VMH, KEGG or MetaCyc, so a group may be only a fragment of its pathway.

- ATP + CMP + H+ <=> ADP + CDP in the cytosol. ATP:CMP phosphotransferase (EC 2.7.4.14, 2.7.4.25), encoded by 575596_._3_._peg_._1752.
- CDP + trdrd => H2O + dCDP + trdox in the cytosol. 2'-Deoxycytidine diphosphate:oxidized-thioredoxin 2'-oxidoreductase (EC 1.17.4.1), encoded by (575596_._3_._peg_._1023 or 575596_._3_._peg_._1872) and (575596_._3_._peg_._1024 or 575596_._3_._peg_._1873) and 575596_._3_._peg_._1022.
- ATP + H+ + dCMP <=> ADP + dCDP in the cytosol. ATP:dCMP phosphotransferase (EC 2.7.4.14, 2.7.4.25), encoded by 575596_._3_._peg_._1752.
- NADPH + H+ + trdox <=> NADP + trdrd in the cytosol. NADPH:oxidized-thioredoxin oxidoreductase (EC 1.6.4.5, 1.8.1.9), encoded by 575596_._3_._peg_._167 or 575596_._3_._peg_._417.
- CTP + trdrd => H2O + dCTP + trdox in the cytosol. 2'-Deoxyuridine 5'-triphosphate:oxydized-thioredoxin 2'-oxidoreductase (EC 1.17.4.2), encoded by 575596_._3_._peg_._612.
- UTP + trdrd => H2O + dUTP + trdox in the cytosol. 2'-Deoxyuridine 5'-triphosphate:oxydized-thioredoxin 2'-oxidoreductase (EC 1.17.4.2), encoded by 575596_._3_._peg_._612.
- H2O + dUTP => PPi + 2 H+ + dUMP in the cytosol. dUTP nucleotidohydrolase (EC 3.6.1.19, 3.6.1.23), encoded by 575596_._3_._peg_._766.
- ATP + Deoxyuridine <=> ADP + H+ + dUMP in the cytosol. ATP:deoxyuridine 5'-phosphotransferase (EC 2.7.1.21), encoded by 575596_._3_._peg_._32.
- ATP + H+ + dUMP <=> ADP + dUDP in the cytosol. ATP:dUMP phosphotransferase (EC 2.7.4.4, 2.7.4.9), encoded by 575596_._3_._peg_._1262.
- 5-10-Methylenetetrahydrofolate + dUMP => dTMP + Dihydrofolate in the cytosol. 5,10-Methylenetetrahydrofolate:dUMP C-methyltransferase (EC 2.1.1.45), encoded by 575596_._3_._peg_._1686.
- ATP + Thymidine <=> ADP + H+ + dTMP in the cytosol. ATP:thymidine 5'-phosphotransferase (EC 2.7.1.21), encoded by 575596_._3_._peg_._32.
- ATP + H+ + dTMP <=> ADP + dTDP in the cytosol. ATP:dTMP phosphotransferase (EC 2.7.4.12, 2.7.4.13, 2.7.4.9), encoded by 575596_._3_._peg_._731.
- UDP + trdrd => H2O + dUDP + trdox in the cytosol. 2'-Deoxyuridine 5'-diphosphate:oxidized-thioredoxin 2'-oxidoreductase (EC 1.17.4.1), encoded by (575596_._3_._peg_._1023 or 575596_._3_._peg_._1872) and (575596_._3_._peg_._1024 or 575596_._3_._peg_._1873) and 575596_._3_._peg_._1022.
- H2O + H+ + dCMP => NH3 + dUMP in the cytosol. dCMP aminohydrolase (EC 3.5.4.12), encoded by 575596_._3_._peg_._547.
- PRPP + Orotate => PPi + H+ + Orotidylic acid in the cytosol. Orotidine-5'-phosphate:diphosphate phospho-alpha-D-ribosyl-transferase (EC 2.4.2.10), encoded by 575596_._3_._peg_._1218.
- H+ + Orotidylic acid => CO2 + UMP in the cytosol. orotidine-5'-phosphate carboxy-lyase (UMP-forming) (EC 4.1.1.23), encoded by 575596_._3_._peg_._1219.
- GTP + Uridine <=> GDP + H+ + UMP in the cytosol. GTP:uridine 5'-phosphotransferase (EC 2.7.1.48), encoded by 575596_._3_._peg_._2103.
- ATP + H+ + UMP <=> ADP + UDP in the cytosol. ATP:UMP phosphotransferase (EC 2.7.4.14, 2.7.4.22, 2.7.4.4), encoded by 575596_._3_._peg_._455 or 575596_._3_._peg_._1262.
- ATP + Uridine <=> ADP + H+ + UMP in the cytosol. ATP:uridine 5'-phosphotransferase (EC 2.7.1.48), encoded by 575596_._3_._peg_._2103.
- ITP + Uridine <=> H+ + IDP + UMP in the cytosol. ITP:uridine 5'-phosphotransferase (EC 2.7.1.48), encoded by 575596_._3_._peg_._2103.
- ITP + Cytidine <=> CMP + H+ + IDP in the cytosol. ITP:cytidine 5'-phosphotransferase (EC 2.7.1.48), encoded by 575596_._3_._peg_._1752.
- H2O + S-Dihydroorotate <=> H+ + N-Carbamoyl-L-aspartate in the cytosol. (S)-Dihydroorotate amidohydrolase (EC 3.5.2.3), encoded by 575596_._3_._peg_._1223.
- GTP + Cytidine <=> GDP + CMP + H+ in the cytosol. GTP:cytidine 5'-phosphotransferase (EC 2.7.1.-, 2.7.1.48), encoded by 575596_._3_._peg_._2103.
- H2O + 2',3'-Cyclic CMP => H+ + 3'-CMP in the cytosol. 2',3'-Cyclic CMP 3'-nucleotidohydrolase (EC 3.1.4.16), encoded by 575596_._3_._peg_._1632.
- H2O + 2',3'-Cyclic UMP => H+ + 3'-UMP in the cytosol. 2',3'-Cyclic UMP 3'-nucleotidohydrolase (EC 3.1.4.16), encoded by 575596_._3_._peg_._1632.
- H2O + ATP + L-Glutamine + UTP => ADP + Phosphate + L-Glutamate + CTP + 2 H+ in the cytosol. UTP:L-glutamine amido-ligase (ADP-forming) (EC 6.3.4.2), encoded by 575596_._3_._peg_._528.
- ATP + NH3 + UTP <=> ADP + Phosphate + CTP + 2 H+ in the cytosol. UTP:ammonia ligase(ADP-forming) (EC 6.3.4.2), encoded by 575596_._3_._peg_._528.
- H2O + 2 ATP + L-Glutamine + H2CO3 => 2 ADP + Phosphate + L-Glutamate + 2 H+ + Carbamoylphosphate in the cytosol. hydrogen-carbonate:L-glutamine amido-ligase (ADP-forming, carbamate-phosphorylating) (EC 6.3.5.5), encoded by (575596_._3_._peg_._1224 or 575596_._3_._peg_._1830) and (575596_._3_._peg_._1225 or 575596_._3_._peg_._1829).
- L-Aspartate + Carbamoylphosphate => Phosphate + H+ + N-Carbamoyl-L-aspartate in the cytosol. Carbamoyl-phosphate:L-aspartate carbamoyltransferase (EC 2.1.3.2), encoded by 575596_._3_._peg_._1222.
- ATP + Cytidine <=> ADP + CMP + H+ in the cytosol. ATP:cytidine 5'-phosphotransferase (EC 2.7.1.-, 2.7.1.213, 2.7.1.48), encoded by 575596_._3_._peg_._2103.
- UTP + Cytidine <=> UDP + CMP + H+ in the cytosol. UTP:cytidine 5'-phosphotransferase (EC 2.7.1.48), encoded by 575596_._3_._peg_._2103.
- H2O + H+ + Deoxycytidine => NH3 + Deoxyuridine in the cytosol. Deoxycytidine aminohydrolase (EC 3.5.4.14, 3.5.4.5), encoded by 575596_._3_._peg_._1255.
- H2O + H+ + Cytidine => NH3 + Uridine in the cytosol. Cytidine aminohydrolase (EC 3.5.4.5), encoded by 575596_._3_._peg_._1255.
- Phosphate + Uridine <=> Uracil + Ribose 1-phosphate in the cytosol. Uridine:phosphate alpha-D-ribosyltransferase (EC 2.4.2.2, 2.4.2.3), encoded by 575596_._3_._peg_._1740 or 575596_._3_._peg_._1741.
- Uracil + ribose-5-phosphate => H2O + Pseudouridine 5'-phosphate in the cytosol. uracil hydro-lyase (adding D-ribose 5-phosphate;pseudouridine-5'-phosphate-forming) (EC 3.2.-.-, 4.2.1.70), encoded by (575596_._3_._peg_._404 or 575596_._3_._peg_._6) and 575596_._3_._peg_._1622 and 575596_._3_._peg_._1831.
- Uracil + PRPP => PPi + H+ + UMP in the cytosol. UMP:diphosphate phospho-alpha-D-ribosyltransferase (EC 2.4.2.9), encoded by (575596_._3_._peg_._1221 or 575596_._3_._peg_._2123) and 575596_._3_._peg_._28.

Genes: 575596_._3_._peg_._1752, 575596_._3_._peg_._612, 575596_._3_._peg_._1219, 575596_._3_._peg_._547, 575596_._3_._peg_._1218, 575596_._3_._peg_._1223, 575596_._3_._peg_._2103, 575596_._3_._peg_._1632, 575596_._3_._peg_._32, 575596_._3_._peg_._404, 575596_._3_._peg_._6, 575596_._3_._peg_._1622, 575596_._3_._peg_._1831, 575596_._3_._peg_._1221, 575596_._3_._peg_._2123, 575596_._3_._peg_._28, 575596_._3_._peg_._528, 575596_._3_._peg_._1222, 575596_._3_._peg_._1224, 575596_._3_._peg_._1830, 575596_._3_._peg_._1225, 575596_._3_._peg_._1829, 575596_._3_._peg_._1740, 575596_._3_._peg_._1741, 575596_._3_._peg_._1262, 575596_._3_._peg_._1255, 575596_._3_._peg_._1023, 575596_._3_._peg_._1872, 575596_._3_._peg_._1024, 575596_._3_._peg_._1873, 575596_._3_._peg_._1022, 575596_._3_._peg_._455, 575596_._3_._peg_._766, 575596_._3_._peg_._731, 575596_._3_._peg_._167, 575596_._3_._peg_._417, 575596_._3_._peg_._1686

Subsystem: Pyrimidine metabolism